Reactions with no subsystem in an organism or community that the file does not name (part 5 of 8)
Subsystem of modelSbo (franciscozorrilla/Chalmers-iGEM2018), a genome-scale metabolic model of an organism or community that the file does not name. It holds 1246 reactions and 302 genes.

615. dihydroxyacetone phosphate transport, cytoplasm-lipid particle
   dihydroxyacetone phosphate [cytoplasm] ⇌ dihydroxyacetone phosphate [lipid particle]
   Note: Modeling reaction required for growth, gene unknown

616. diphosphate transport
   diphosphate [cytoplasm] ⇌ diphosphate [peroxisome]
   Note: Modeling reaction required for growth, gene unknown

617. dolichol phosphate transport
   dolichyl phosphate [cytoplasm] ⇌ dolichyl phosphate [endoplasmic reticulum]
   Note: Modeling reaction required for growth, gene unknown

618. dUDP diffusion
   dUDP [cytoplasm] ⇌ dUDP [nucleus]
   Note: Modeling reaction required for growth, gene unknown

619. dUMP transport
   dUMP [cytoplasm] ⇌ dUMP [nucleus]
   Note: Modeling reaction required for growth, gene unknown

620. farnesyl diphosphate transport
   farnesyl diphosphate [cytoplasm] ⇌ farnesyl diphosphate [mitochondrion]
   Note: Modeling reaction required for growth, gene unknown

621. myristate (n-C14:0) transport
   myristate [extracellular] ⇌ myristate [cytoplasm]
   Note: Modeling reaction required for growth, gene unknown

622. fatty acid transport
   myristate [cytoplasm] ⇌ myristate [peroxisome]
   Note: Modeling reaction required for growth, gene unknown

623. myristate transport, cytoplasm-ER membrane
   myristate [cytoplasm] ⇌ myristate [endoplasmic reticulum membrane]
   Note: Modeling reaction required for growth, gene unknown

624. myristate transport, ER membrane-lipid particle
   myristate [endoplasmic reticulum membrane] ⇌ myristate [lipid particle]
   Note: Modeling reaction required for growth, gene unknown

625. formate transport
   formate [mitochondrion] → formate [cytoplasm]
   Note: Modeling reaction required for growth, gene unknown

626. formate transport
   formate [extracellular] ⇌ formate [cytoplasm]
   Note: Modeling reaction required for growth, gene unknown

627. GDP transport
   GDP [Golgi] ⇌ GDP [cytoplasm]
   Note: Modeling reaction required for growth, gene unknown

628. GDP transport
   GDP [cytoplasm] ⇌ GDP [nucleus]
   Note: Modeling reaction required for growth, gene unknown

629. glycerol-3-phosphate shuttle
   glycerol 3-phosphate [cytoplasm] ⇌ glycerol 3-phosphate [mitochondrion]
   Note: Modeling reaction required for growth, gene unknown

630. glycerol 3-phosphate transport, mitochondrion-mitochondrial membrane
   glycerol 3-phosphate [mitochondrion] ⇌ glycerol 3-phosphate [mitochondrial membrane]
   Note: Modeling reaction required for growth, gene unknown

631. glyoxylate transport
   glyoxylate [cytoplasm] ⇌ glyoxylate [extracellular]
   Note: Modeling reaction required for growth, gene unknown

632. glyoxylate transport
   glyoxylate [cytoplasm] ⇌ glyoxylate [peroxisome]
   Note: Modeling reaction required for growth, gene unknown

633. guanosine transport
   guanosine [extracellular] → guanosine [cytoplasm]
   Note: Modeling reaction required for growth, gene unknown

634. H+ diffusion
   H+ [extracellular] → H+ [cytoplasm]
   Note: Modeling reaction required for growth, gene unknown

635. H+ diffusion
   H+ [cytoplasm] ⇌ H+ [endoplasmic reticulum]
   Note: Modeling reaction required for growth, gene unknown

636. H+ diffusion
   H+ [cytoplasm] ⇌ H+ [Golgi]
   Note: Modeling reaction required for growth, gene unknown

637. H+ diffusion
   H+ [cytoplasm] ⇌ H+ [lipid particle]
   Note: Modeling reaction required for growth, gene unknown

638. H+ diffusion
   H+ [cytoplasm] ⇌ H+ [nucleus]
   Note: Modeling reaction required for growth, gene unknown

639. H+ diffusion
   H+ [cytoplasm] ⇌ H+ [peroxisome]
   Note: Modeling reaction required for growth, gene unknown

640. H+ diffusion
   H+ [cytoplasm] ⇌ H+ [vacuole]
   Note: Modeling reaction required for growth, gene unknown

641. hexadecanoate (n-C16:0) transport
   palmitate [extracellular] ⇌ palmitate [cytoplasm]
   Note: Modeling reaction required for growth, gene unknown

642. fatty acid transport
   palmitate [cytoplasm] ⇌ palmitate [peroxisome]
   Note: Modeling reaction required for growth, gene unknown

643. palmitate transport, cytoplasm-ER membrane
   palmitate [cytoplasm] ⇌ palmitate [endoplasmic reticulum membrane]
   Note: Modeling reaction required for growth, gene unknown

644. hexadecanoate (n-C16:0) transport, cytoplasm-lipid particle
   palmitate [cytoplasm] ⇌ palmitate [lipid particle]
   Note: Modeling reaction required for growth, gene unknown

645. palmitate transport, cell envelope-cytoplasm
   palmitate [cell envelope] ⇌ palmitate [cytoplasm]
   Note: Modeling reaction required for growth, gene unknown

646. palmitate transport, mitochondrial membrane-cytoplasm
   palmitate [mitochondrial membrane] ⇌ palmitate [cytoplasm]
   Note: Modeling reaction required for growth, gene unknown

647. hexadecenoate (n-C16:1) transport
   palmitoleate [extracellular] ⇌ palmitoleate [cytoplasm]
   Note: Modeling reaction required for growth, gene unknown

648. fatty acid transport
   palmitoleate [cytoplasm] ⇌ palmitoleate [peroxisome]
   Note: Modeling reaction required for growth, gene unknown

649. palmitoleate transport, cytoplasm-ER membrane
   palmitoleate [cytoplasm] ⇌ palmitoleate [endoplasmic reticulum membrane]
   Note: Modeling reaction required for growth, gene unknown

650. hexadecenoate (n-C16:1) transport, cytoplasm-lipid particle
   palmitoleate [cytoplasm] ⇌ palmitoleate [lipid particle]
   Note: Modeling reaction required for growth, gene unknown

651. palmitoleate transport, cell envelope-cytoplasm
   palmitoleate [cell envelope] ⇌ palmitoleate [cytoplasm]
   Note: Modeling reaction required for growth, gene unknown

652. hydrogen peroxide transport
   hydrogen peroxide [cytoplasm] ⇌ hydrogen peroxide [nucleus]
   Note: Modeling reaction required for growth, gene unknown

653. hydroxymethylglutaryl-CoA transport
   3-hydroxy-3-methylglutaryl-CoA [cytoplasm] ⇌ 3-hydroxy-3-methylglutaryl-CoA [mitochondrion]
   Note: Modeling reaction required for growth, gene unknown

654. hypoxanthine transport
   hypoxanthine [extracellular] ⇌ hypoxanthine [cytoplasm]
   Note: Modeling reaction required for growth, gene unknown

655. indole-3-acetaldehyde transport
   indol-3-ylacetaldehyde [cytoplasm] ⇌ indol-3-ylacetaldehyde [mitochondrion]
   Note: Modeling reaction required for growth, gene unknown

656. indole-3-acetaldehyde transport
   indol-3-ylacetaldehyde [cytoplasm] ⇌ indol-3-ylacetaldehyde [extracellular]
   Note: Modeling reaction required for growth, gene unknown

657. indole-3-acetate transport
   indole-3-acetate [cytoplasm] ⇌ indole-3-acetate [mitochondrion]
   Note: Modeling reaction required for growth, gene unknown

658. inosine transport
   inosine [extracellular] → inosine [cytoplasm]
   Note: Modeling reaction required for growth, gene unknown

659. L-alanine transport
   L-alanine [mitochondrion] → L-alanine [cytoplasm]
   Note: Modeling reaction required for growth, gene unknown

660. L-arabinitol transport
   L-arabinitol [extracellular] ⇌ L-arabinitol [cytoplasm]
   Note: Modeling reaction required for growth, gene unknown

661. L-arabinoase transport
   L-arabinose [extracellular] ⇌ L-arabinose [cytoplasm]
   Note: Modeling reaction required for growth, gene unknown

662. L-carnitine transport
   (R)-carnitine [mitochondrion] → (R)-carnitine [cytoplasm]
   Note: Modeling reaction required for growth, gene unknown

663. L-erythro-4-hydroxyglutamate transport
   erythro-4-hydroxy-L-glutamic acid [cytoplasm] ⇌ erythro-4-hydroxy-L-glutamic acid [mitochondrion]
   Note: Modeling reaction required for growth, gene unknown

664. L-erythro-4-hydroxyglutamate transport
   erythro-4-hydroxy-L-glutamic acid [cytoplasm] ⇌ erythro-4-hydroxy-L-glutamic acid [peroxisome]
   Note: Modeling reaction required for growth, gene unknown

665. L-homoserine transport
   L-homoserine [extracellular] ⇌ L-homoserine [cytoplasm]
   Note: Modeling reaction required for growth, gene unknown

666. L-isoleucine transport
   L-isoleucine [mitochondrion] → L-isoleucine [cytoplasm]
   Note: Modeling reaction required for growth, gene unknown

667. L-sorbitol transport
   L-glucitol [extracellular] ⇌ L-glucitol [cytoplasm]
   Note: Modeling reaction required for growth, gene unknown

668. L-sorbose transport
   L-sorbose [extracellular] ⇌ L-sorbose [cytoplasm]
   Note: Modeling reaction required for growth, gene unknown

669. mannan transport
   mannan [cytoplasm] ⇌ mannan [endoplasmic reticulum]
   Note: Modeling reaction required for growth, gene unknown

670. methionine transport
   L-methionine [mitochondrion] → L-methionine [cytoplasm]
   Note: Modeling reaction required for growth, gene unknown

671. NADPH transport
   NADPH [cytoplasm] ⇌ NADPH [endoplasmic reticulum]
   Note: Modeling reaction required for growth, gene unknown

672. NH3 transport
   ammonium [cytoplasm] ⇌ ammonium [mitochondrion]
   Note: Modeling reaction required for growth, gene unknown

673. nicotinamide diffusion
   nicotinamide [cytoplasm] ⇌ nicotinamide [nucleus]
   Note: Modeling reaction required for growth, gene unknown

674. NMN transport
   NMN [extracellular] → NMN [cytoplasm]
   Note: Modeling reaction required for growth, gene unknown

675. NMN transport
   NMN [cytoplasm] ⇌ NMN [nucleus]
   Note: Modeling reaction required for growth, gene unknown

676. NMN transport
   NMN [cytoplasm] ⇌ NMN [peroxisome]
   Note: Modeling reaction required for growth, gene unknown

677. O2 transport
   oxygen [cytoplasm] ⇌ oxygen [endoplasmic reticulum]
   Note: Modeling reaction required for growth, gene unknown

678. O2 transport
   oxygen [cytoplasm] ⇌ oxygen [mitochondrion]
   Note: Modeling reaction required for growth, gene unknown

679. O2 transport
   oxygen [extracellular] ⇌ oxygen [cytoplasm]
   Note: Modeling reaction required for growth, gene unknown

680. O2 transport
   oxygen [cytoplasm] ⇌ oxygen [peroxisome]
   Note: Modeling reaction required for growth, gene unknown

681. octadecanoate (n-C18:0) transport
   stearate [extracellular] ⇌ stearate [cytoplasm]
   Note: Modeling reaction required for growth, gene unknown

682. octadecanoate (n-C18:0) transport
   stearate [cytoplasm] ⇌ stearate [peroxisome]
   Note: Modeling reaction required for growth, gene unknown

683. stearate transport, cytoplasm-ER membrane
   stearate [cytoplasm] ⇌ stearate [endoplasmic reticulum membrane]
   Note: Modeling reaction required for growth, gene unknown

684. octadecanoate (n-C18:0) transport, cytoplasm-lipid particle
   stearate [cytoplasm] ⇌ stearate [lipid particle]
   Note: Modeling reaction required for growth, gene unknown

685. stearate transport, cell envelope-cytoplasm
   stearate [cell envelope] ⇌ stearate [cytoplasm]
   Note: Modeling reaction required for growth, gene unknown

686. stearate transport, mitochondrial membrane-cytoplasm
   stearate [mitochondrial membrane] ⇌ stearate [cytoplasm]
   Note: Modeling reaction required for growth, gene unknown

687. stearate [cytoplasm] SLIME rxn
   stearate → 0.283475 fatty acid backbone + 0.284483 C18:0 chain  (cytoplasm)

688. lipid pseudoreaction - tail
   0.0080858 C16:0 chain + 0.02373 C16:1 chain + 0.0022663 C18:0 chain + 0.0087066 C18:1 chain → lipid - tails  (cytoplasm)
   Note: Modeling reaction required for growth, gene unknown

689. oxaloacetate transport
   oxaloacetate [cytoplasm] ⇌ oxaloacetate [extracellular]
   Note: Modeling reaction required for growth, gene unknown

690. palmitoyl-CoA transport
   palmitoyl-CoA [cytoplasm] ⇌ palmitoyl-CoA [endoplasmic reticulum]
   Note: Modeling reaction required for growth, gene unknown

691. phenylacetaldehyde transport
   phenylacetaldehyde [cytoplasm] ⇌ phenylacetaldehyde [extracellular]
   Note: Modeling reaction required for growth, gene unknown

692. phenylacetaldehyde transport
   phenylacetaldehyde [cytoplasm] ⇌ phenylacetaldehyde [mitochondrion]
   Note: Modeling reaction required for growth, gene unknown

693. phosphate transport
   phosphate [cytoplasm] ⇌ phosphate [vacuole]
   Note: Modeling reaction required for growth, gene unknown

694. protoporphyrinogen IX transport
   protoporphyrinogen [cytoplasm] ⇌ protoporphyrinogen [mitochondrion]
   Note: Modeling reaction required for growth, gene unknown

695. PRPP transport
   PRPP [cytoplasm] ⇌ PRPP [mitochondrion]
   Note: Modeling reaction required for growth, gene unknown

696. pyrophosphate transport
   diphosphate [cytoplasm] ⇌ diphosphate [mitochondrion]
   Note: Modeling reaction required for growth, gene unknown

697. quinolinate transport
   quinolinate [cytoplasm] ⇌ quinolinate [mitochondrion]
   Note: Modeling reaction required for growth, gene unknown

698. reduced thioredoxin transport
   TRX1 [cytoplasm] ⇌ TRX1 [peroxisome]
   Note: Modeling reaction required for growth, gene unknown

699. riboflavin transport
   riboflavin [extracellular] → riboflavin [cytoplasm]
   Note: Modeling reaction required for growth, gene unknown

700. riboflavin transport
   riboflavin [cytoplasm] → riboflavin [mitochondrion]
   Note: Modeling reaction required for growth, gene unknown

701. ribose transporter
   D-ribose [extracellular] → D-ribose [cytoplasm]
   Note: Modeling reaction required for growth, gene unknown

702. squalene transport
   squalene [cytoplasm] ⇌ squalene [endoplasmic reticulum]
   Note: Modeling reaction required for growth, gene unknown

703. squalene-2,3-epoxide transport
   (S)-2,3-epoxysqualene [endoplasmic reticulum] ⇌ (S)-2,3-epoxysqualene [cytoplasm]
   Note: Modeling reaction required for growth, gene unknown

704. thymidine transport
   thymidine [extracellular] → thymidine [cytoplasm]
   Note: Modeling reaction required for growth, gene unknown

705. trehalose vacuolar transport
   trehalose [cytoplasm] ⇌ trehalose [vacuole]
   Note: Modeling reaction required for growth, gene unknown

706. tryptophol transport
   tryptophol [cytoplasm] ⇌ tryptophol [extracellular]
   Note: Modeling reaction required for growth, gene unknown

707. tryptophol transport
   tryptophol [cytoplasm] ⇌ tryptophol [mitochondrion]
   Note: Modeling reaction required for growth, gene unknown

708. water diffusion
   H2O [cytoplasm] ⇌ H2O [endoplasmic reticulum]
   Note: Modeling reaction required for growth, gene unknown

709. water diffusion
   H2O [cytoplasm] ⇌ H2O [Golgi]
   Note: Modeling reaction required for growth, gene unknown

710. water diffusion
   H2O [cytoplasm] ⇌ H2O [mitochondrion]
   Note: Modeling reaction required for growth, gene unknown

711. water diffusion
   H2O [cytoplasm] ⇌ H2O [nucleus]
   Note: Modeling reaction required for growth, gene unknown

712. water diffusion
   H2O [cytoplasm] ⇌ H2O [peroxisome]
   Note: Modeling reaction required for growth, gene unknown

713. water diffusion
   H2O [cytoplasm] ⇌ H2O [vacuole]
   Note: Modeling reaction required for growth, gene unknown

714. xanthine transport
   9H-xanthine [extracellular] ⇌ 9H-xanthine [cytoplasm]
   Note: Modeling reaction required for growth, gene unknown

715. xanthine phosphoribosyltransferase, EC 2.4.2.-
   9H-xanthine + PRPP → diphosphate + xanthosine-5-phosphate  (cytoplasm)
   Genes: KQC42855.1 or KQC44601.1
   Note: Reaction included by getModelFromHomology

716. xanthosine transport
   xanthosine [extracellular] → xanthosine [cytoplasm]
   Note: Modeling reaction required for growth, gene unknown

717. xylitol transport
   xylitol [extracellular] ⇌ xylitol [cytoplasm]
   Note: Modeling reaction required for growth, gene unknown

718. 14-demethyllanosterol transport
   14-demethyllanosterol [extracellular] ⇌ 14-demethyllanosterol [cytoplasm]
   Note: Modeling reaction required for growth, gene unknown

719. ergosta-5,7,22,24(28)-tetraen-3beta-ol transport
   ergosta-5,7,22,24(28)-tetraen-3beta-ol [extracellular] ⇌ ergosta-5,7,22,24(28)-tetraen-3beta-ol [cytoplasm]
   Note: Modeling reaction required for growth, gene unknown

720. ergosta-5,6,22,24,(28)-tetraen-3beta-ol transport
   ergosta-5,7,22,24(28)-tetraen-3beta-ol [cytoplasm] ⇌ ergosta-5,7,22,24(28)-tetraen-3beta-ol [endoplasmic reticulum]
   Note: Modeling reaction required for growth, gene unknown

721. octanoate (n-C8:0) transport
   octanoate [extracellular] ⇌ octanoate [cytoplasm]
   Note: Modeling reaction required for growth, gene unknown

722. fatty acid transport
   octanoate [cytoplasm] ⇌ octanoate [peroxisome]
   Note: Modeling reaction required for growth, gene unknown

723. decanoate (n-C10:0) transport
   decanoate [extracellular] ⇌ decanoate [cytoplasm]
   Note: Modeling reaction required for growth, gene unknown

724. fatty acid transport
   decanoate [cytoplasm] ⇌ decanoate [peroxisome]
   Note: Modeling reaction required for growth, gene unknown

725. laurate (n-C12:0) transport
   laurate [extracellular] ⇌ laurate [cytoplasm]
   Note: Modeling reaction required for growth, gene unknown

726. fatty acid transport
   laurate [cytoplasm] ⇌ laurate [peroxisome]
   Note: Modeling reaction required for growth, gene unknown

727. laurate transport, cytoplasm-ER membrane
   laurate [cytoplasm] ⇌ laurate [endoplasmic reticulum membrane]
   Note: Modeling reaction required for growth, gene unknown

728. laurate transport, ER membrane-lipid particle
   laurate [endoplasmic reticulum membrane] ⇌ laurate [lipid particle]
   Note: Modeling reaction required for growth, gene unknown

729. butyrate (n-C4:0) transport
   butyrate [extracellular] ⇌ butyrate [cytoplasm]
   Note: Modeling reaction required for growth, gene unknown

730. butyrate (n-C4:0) transport, cytoplasm-peroxisome
   butyrate [cytoplasm] ⇌ butyrate [peroxisome]
   Note: Modeling reaction required for growth, gene unknown

731. hexanoate (n-C6:0) transport
   hexanoate [extracellular] ⇌ hexanoate [cytoplasm]
   Note: Modeling reaction required for growth, gene unknown

732. hexanoate (n-C6:0) transport, cytoplasm-peroxisome
   hexanoate [cytoplasm] ⇌ hexanoate [peroxisome]
   Note: Modeling reaction required for growth, gene unknown

733. octadecenoate (n-C18:1) transport
   oleate [extracellular] ⇌ oleate [cytoplasm]
   Note: Modeling reaction required for growth, gene unknown

734. octadecenoate (n-C18:1) transport, cytoplasm-peroxisome
   oleate [cytoplasm] ⇌ oleate [peroxisome]
   Note: Modeling reaction required for growth, gene unknown

735. oleate transport, cytoplasm-ER membrane
   oleate [cytoplasm] ⇌ oleate [endoplasmic reticulum membrane]
   Note: Modeling reaction required for growth, gene unknown

736. octadecenoate (n-C18:1) transport, cytoplasm-lipid particle
   oleate [cytoplasm] ⇌ oleate [lipid particle]
   Note: Modeling reaction required for growth, gene unknown

737. oleate transport, cell envelope-cytoplasm
   oleate [cell envelope] ⇌ oleate [cytoplasm]
   Note: Modeling reaction required for growth, gene unknown

738. malonyl-CoA transport, cytoplasm-ER membrane
   malonyl-CoA [cytoplasm] ⇌ malonyl-CoA [endoplasmic reticulum membrane]
   Note: Modeling reaction required for growth, gene unknown

739. lauroyl-CoA transport, cytoplasm-ER membrane
   lauroyl-CoA [cytoplasm] ⇌ lauroyl-CoA [endoplasmic reticulum membrane]
   Note: Modeling reaction required for growth, gene unknown

740. myristoyl-CoA transport, cytoplasm-ER membrane
   myristoyl-CoA [cytoplasm] ⇌ myristoyl-CoA [endoplasmic reticulum membrane]
   Note: Modeling reaction required for growth, gene unknown

741. palmitoyl-CoA transport, cytoplasm-ER membrane
   palmitoyl-CoA [cytoplasm] ⇌ palmitoyl-CoA [endoplasmic reticulum membrane]
   Note: Modeling reaction required for growth, gene unknown

742. palmitoleoyl-CoA transport, cytoplasm-ER membrane
   palmitoleoyl-CoA(4-) [cytoplasm] ⇌ palmitoleoyl-CoA(4-) [endoplasmic reticulum membrane]
   Note: Modeling reaction required for growth, gene unknown

743. stearoyl-CoA transport, cytoplasm-ER membrane
   stearoyl-CoA [cytoplasm] ⇌ stearoyl-CoA [endoplasmic reticulum membrane]
   Note: Modeling reaction required for growth, gene unknown

744. lysoPI acyltransferase (1-18:0, 2-16:1), ER membrane, EC 2.3.-.-
   stearoyl-CoA + sn-2-acyl-1-lysophosphatidylinositol (16:1) ⇌ CoA + 1-phosphatidyl-1D-myo-inositol (1-18:0, 2-16:1)  (endoplasmic reticulum membrane)
   Genes: KQC44950.1 or KQC45458.1
   Note: Reaction included by getModelFromHomology

745. 1-phosphatidyl-1D-myo-inositol (1-18:0, 2-16:1) transport, cytoplasm-ER membrane
   1-phosphatidyl-1D-myo-inositol (1-18:0, 2-16:1) [cytoplasm] ⇌ 1-phosphatidyl-1D-myo-inositol (1-18:0, 2-16:1) [endoplasmic reticulum membrane]
   Note: Modeling reaction required for growth, gene unknown

746. 1-phosphatidyl-1D-myo-inositol (1-18:0, 2-16:1) transport, ER membrane-Golgi membrane
   1-phosphatidyl-1D-myo-inositol (1-18:0, 2-16:1) [endoplasmic reticulum membrane] ⇌ 1-phosphatidyl-1D-myo-inositol (1-18:0, 2-16:1) [Golgi membrane]
   Note: Modeling reaction required for growth, gene unknown

747. IPC synthase (PI (1-18:0, 2-16:1) ceramide-1 (C24)), EC 2.-.-.-
   ceramide-1 (C24) [Golgi] + 1-phosphatidyl-1D-myo-inositol (1-18:0, 2-16:1) [Golgi membrane] → inositol-P-ceramide A (C24) [Golgi] + diglyceride (1-18:0, 2-16:1) [Golgi membrane]
   Genes: KQC44633.1 and KQC42633.1
   Note: Reaction included by getModelFromHomology

748. IPC transport
   inositol-P-ceramide A (C24) [Golgi] ⇌ inositol-P-ceramide A (C24) [endoplasmic reticulum]
   Note: Modeling reaction required for growth, gene unknown

749. IPC synthase (PI (1-18:0, 2-16:1) ceramide-1 (C26)), EC 2.-.-.-
   ceramide-1 (C26) [Golgi] + 1-phosphatidyl-1D-myo-inositol (1-18:0, 2-16:1) [Golgi membrane] → inositol-P-ceramide A (C26) [Golgi] + diglyceride (1-18:0, 2-16:1) [Golgi membrane]
   Genes: KQC44633.1 and KQC42633.1
   Note: Reaction included by getModelFromHomology

750. IPC transport
   inositol-P-ceramide A (C26) [Golgi] ⇌ inositol-P-ceramide A (C26) [endoplasmic reticulum]
   Note: Modeling reaction required for growth, gene unknown

751. IPC synthase (PI (1-18:0, 2-16:1) ceramide-2 (C24)), EC 2.-.-.-
   ceramide-2 (C24) [Golgi] + 1-phosphatidyl-1D-myo-inositol (1-18:0, 2-16:1) [Golgi membrane] → inositol-P-ceramide B (C24) [Golgi] + diglyceride (1-18:0, 2-16:1) [Golgi membrane]
   Genes: KQC44633.1 and KQC42633.1
   Note: Reaction included by getModelFromHomology

752. IPC transport
   inositol-P-ceramide B (C24) [Golgi] ⇌ inositol-P-ceramide B (C24) [endoplasmic reticulum]
   Note: Modeling reaction required for growth, gene unknown

753. IPC synthase (PI (1-18:0, 2-16:1) ceramide-2 (C26)), EC 2.-.-.-
   ceramide-2 (C26) [Golgi] + 1-phosphatidyl-1D-myo-inositol (1-18:0, 2-16:1) [Golgi membrane] → inositol-P-ceramide B (C26) [Golgi] + diglyceride (1-18:0, 2-16:1) [Golgi membrane]
   Genes: KQC44633.1 and KQC42633.1
   Note: Reaction included by getModelFromHomology

754. IPC transport
   inositol-P-ceramide B (C26) [Golgi] ⇌ inositol-P-ceramide B (C26) [endoplasmic reticulum]
   Note: Modeling reaction required for growth, gene unknown

755. IPC synthase (PI (1-18:0, 2-16:1) ceramide-4 (C24)), EC 2.-.-.-
   ceramide-4 (C24) [Golgi] + 1-phosphatidyl-1D-myo-inositol (1-18:0, 2-16:1) [Golgi membrane] → inositol-P-ceramide D (C24) [Golgi] + diglyceride (1-18:0, 2-16:1) [Golgi membrane]
   Genes: KQC44633.1 and KQC42633.1
   Note: Reaction included by getModelFromHomology

756. IPC transport
   inositol-P-ceramide D (C24) [Golgi] ⇌ inositol-P-ceramide D (C24) [endoplasmic reticulum]
   Note: Modeling reaction required for growth, gene unknown

757. IPC synthase (PI (1-18:0, 2-16:1) ceramide-4 (C26)), EC 2.-.-.-
   ceramide-4 (C26) [Golgi] + 1-phosphatidyl-1D-myo-inositol (1-18:0, 2-16:1) [Golgi membrane] → inositol-P-ceramide D (C26) [Golgi] + diglyceride (1-18:0, 2-16:1) [Golgi membrane]
   Genes: KQC44633.1 and KQC42633.1
   Note: Reaction included by getModelFromHomology

758. IPC transport
   inositol-P-ceramide D (C26) [Golgi] ⇌ inositol-P-ceramide D (C26) [endoplasmic reticulum]
   Note: Modeling reaction required for growth, gene unknown

759. 1-phosphatidyl-1D-myo-inositol (1-18:0, 2-16:1) transport, ER membrane-vacuolar membrane
   1-phosphatidyl-1D-myo-inositol (1-18:0, 2-16:1) [endoplasmic reticulum membrane] ⇌ 1-phosphatidyl-1D-myo-inositol (1-18:0, 2-16:1) [vacuolar membrane]
   Note: Modeling reaction required for growth, gene unknown

760. 1-phosphatidyl-1D-myo-inositol (1-18:0, 2-16:1) transport, ER membrane-cell envelope
   1-phosphatidyl-1D-myo-inositol (1-18:0, 2-16:1) [endoplasmic reticulum membrane] ⇌ 1-phosphatidyl-1D-myo-inositol (1-18:0, 2-16:1) [cell envelope]
   Note: Modeling reaction required for growth, gene unknown

761. 1-phosphatidyl-1D-myo-inositol (1-18:0, 2-16:1) transport, ER membrane-nucleus
   1-phosphatidyl-1D-myo-inositol (1-18:0, 2-16:1) [endoplasmic reticulum membrane] ⇌ 1-phosphatidyl-1D-myo-inositol (1-18:0, 2-16:1) [nucleus]
   Note: Modeling reaction required for growth, gene unknown

762. lysoPI acyltransferase (1-18:0, 2-18:1), ER membrane, EC 2.3.-.-
   stearoyl-CoA + sn-2-acyl-1-lysophosphatidylinositol (18:1) ⇌ CoA + 1-phosphatidyl-1D-myo-inositol (1-18:0, 2-18:1)  (endoplasmic reticulum membrane)
   Genes: KQC44950.1 or KQC45458.1
   Note: Reaction included by getModelFromHomology

763. 1-phosphatidyl-1D-myo-inositol (1-18:0, 2-18:1) transport, cytoplasm-ER membrane
   1-phosphatidyl-1D-myo-inositol (1-18:0, 2-18:1) [cytoplasm] ⇌ 1-phosphatidyl-1D-myo-inositol (1-18:0, 2-18:1) [endoplasmic reticulum membrane]
   Note: Modeling reaction required for growth, gene unknown

764. 1-phosphatidyl-1D-myo-inositol (1-18:0, 2-18:1) transport, ER membrane-Golgi membrane
   1-phosphatidyl-1D-myo-inositol (1-18:0, 2-18:1) [endoplasmic reticulum membrane] ⇌ 1-phosphatidyl-1D-myo-inositol (1-18:0, 2-18:1) [Golgi membrane]
   Note: Modeling reaction required for growth, gene unknown

765. IPC synthase (PI (1-18:0, 2-18:1) ceramide-1 (C24)), EC 2.-.-.-
   ceramide-1 (C24) [Golgi] + 1-phosphatidyl-1D-myo-inositol (1-18:0, 2-18:1) [Golgi membrane] → inositol-P-ceramide A (C24) [Golgi] + diglyceride (1-18:0, 2-18:1) [Golgi membrane]
   Genes: KQC44633.1 and KQC42633.1
   Note: Reaction included by getModelFromHomology

766. IPC synthase (PI (1-18:0, 2-18:1) ceramide-1 (C26)), EC 2.-.-.-
   ceramide-1 (C26) [Golgi] + 1-phosphatidyl-1D-myo-inositol (1-18:0, 2-18:1) [Golgi membrane] → inositol-P-ceramide A (C26) [Golgi] + diglyceride (1-18:0, 2-18:1) [Golgi membrane]
   Genes: KQC44633.1 and KQC42633.1
   Note: Reaction included by getModelFromHomology

767. IPC synthase (PI (1-18:0, 2-18:1) ceramide-2 (C24)), EC 2.-.-.-
   ceramide-2 (C24) [Golgi] + 1-phosphatidyl-1D-myo-inositol (1-18:0, 2-18:1) [Golgi membrane] → inositol-P-ceramide B (C24) [Golgi] + diglyceride (1-18:0, 2-18:1) [Golgi membrane]
   Genes: KQC44633.1 and KQC42633.1
   Note: Reaction included by getModelFromHomology

768. IPC synthase (PI (1-18:0, 2-18:1) ceramide-2 (C26)), EC 2.-.-.-
   ceramide-2 (C26) [Golgi] + 1-phosphatidyl-1D-myo-inositol (1-18:0, 2-18:1) [Golgi membrane] → inositol-P-ceramide B (C26) [Golgi] + diglyceride (1-18:0, 2-18:1) [Golgi membrane]
   Genes: KQC44633.1 and KQC42633.1
   Note: Reaction included by getModelFromHomology

769. IPC synthase (PI (1-18:0, 2-18:1) ceramide-4 (C24)), EC 2.-.-.-
   ceramide-4 (C24) [Golgi] + 1-phosphatidyl-1D-myo-inositol (1-18:0, 2-18:1) [Golgi membrane] → inositol-P-ceramide D (C24) [Golgi] + diglyceride (1-18:0, 2-18:1) [Golgi membrane]
   Genes: KQC44633.1 and KQC42633.1
   Note: Reaction included by getModelFromHomology

770. IPC synthase (PI (1-18:0, 2-18:1) ceramide-4 (C26)), EC 2.-.-.-
   ceramide-4 (C26) [Golgi] + 1-phosphatidyl-1D-myo-inositol (1-18:0, 2-18:1) [Golgi membrane] → inositol-P-ceramide D (C26) [Golgi] + diglyceride (1-18:0, 2-18:1) [Golgi membrane]
   Genes: KQC44633.1 and KQC42633.1
   Note: Reaction included by getModelFromHomology

771. 1-phosphatidyl-1D-myo-inositol (1-18:0, 2-18:1) transport, ER membrane-vacuolar membrane
   1-phosphatidyl-1D-myo-inositol (1-18:0, 2-18:1) [endoplasmic reticulum membrane] ⇌ 1-phosphatidyl-1D-myo-inositol (1-18:0, 2-18:1) [vacuolar membrane]
   Note: Modeling reaction required for growth, gene unknown

772. 1-phosphatidyl-1D-myo-inositol (1-18:0, 2-18:1) transport, ER membrane-cell envelope
   1-phosphatidyl-1D-myo-inositol (1-18:0, 2-18:1) [endoplasmic reticulum membrane] ⇌ 1-phosphatidyl-1D-myo-inositol (1-18:0, 2-18:1) [cell envelope]
   Note: Modeling reaction required for growth, gene unknown

773. 1-phosphatidyl-1D-myo-inositol (1-18:0, 2-18:1) transport, ER membrane-nucleus
   1-phosphatidyl-1D-myo-inositol (1-18:0, 2-18:1) [endoplasmic reticulum membrane] ⇌ 1-phosphatidyl-1D-myo-inositol (1-18:0, 2-18:1) [nucleus]
   Note: Modeling reaction required for growth, gene unknown

774. oleoyl-CoA transport, cytoplasm-ER membrane
   oleoyl-CoA [cytoplasm] ⇌ oleoyl-CoA [endoplasmic reticulum membrane]
   Note: Modeling reaction required for growth, gene unknown

775. H+ transport, cytoplasm-ER membrane
   H+ [cytoplasm] ⇌ H+ [endoplasmic reticulum membrane]
   Note: Modeling reaction required for growth, gene unknown

776. H2O transport, cytoplasm-ER membrane
   H2O [cytoplasm] ⇌ H2O [endoplasmic reticulum membrane]
   Note: Modeling reaction required for growth, gene unknown

777. CO2 transport, cytoplasm-ER membrane
   CO2 [cytoplasm] ⇌ CO2 [endoplasmic reticulum membrane]
   Note: Modeling reaction required for growth, gene unknown

778. coenzyme A transport, cytoplasm-ER membrane
   CoA [cytoplasm] ⇌ CoA [endoplasmic reticulum membrane]
   Note: Modeling reaction required for growth, gene unknown

779. NADPH transport, cytoplasm-ER membrane
   NADPH [cytoplasm] ⇌ NADPH [endoplasmic reticulum membrane]
   Note: Modeling reaction required for growth, gene unknown

780. O2 transport, cytoplasm-ER membrane
   oxygen [cytoplasm] ⇌ oxygen [endoplasmic reticulum membrane]
   Note: Modeling reaction required for growth, gene unknown

781. NADH transport, cytoplasm-ER membrane
   NADH [cytoplasm] ⇌ NADH [endoplasmic reticulum membrane]
   Note: Modeling reaction required for growth, gene unknown

782. NAD transport, cytoplasm-ER membrane
   NAD [cytoplasm] ⇌ NAD [endoplasmic reticulum membrane]
   Note: Modeling reaction required for growth, gene unknown

783. glycerol 3-phosphate transport, cytoplasm-ER membrane
   glycerol 3-phosphate [cytoplasm] ⇌ glycerol 3-phosphate [endoplasmic reticulum membrane]
   Note: Modeling reaction required for growth, gene unknown

784. diphosphate transport, cytoplasm-ER membrane
   diphosphate [cytoplasm] ⇌ diphosphate [endoplasmic reticulum membrane]
   Note: Modeling reaction required for growth, gene unknown

785. phosphate transport, cytoplasm-ER membrane
   phosphate [cytoplasm] ⇌ phosphate [endoplasmic reticulum membrane]
   Note: Modeling reaction required for growth, gene unknown

786. CTP transport, cytoplasm-ER membrane
   CTP [cytoplasm] ⇌ CTP [endoplasmic reticulum membrane]
   Note: Modeling reaction required for growth, gene unknown

787. CDP transport, cytoplasm-ER membrane
   CDP [cytoplasm] ⇌ CDP [endoplasmic reticulum membrane]
   Note: Modeling reaction required for growth, gene unknown

788. CMP transport, cytoplasm-ER membrane
   CMP [cytoplasm] ⇌ CMP [endoplasmic reticulum membrane]
   Note: Modeling reaction required for growth, gene unknown

789. CDP-ethanolamine transport, cytoplasm-ER membrane
   CDP-ethanolamine [cytoplasm] ⇌ CDP-ethanolamine [endoplasmic reticulum membrane]
   Note: Modeling reaction required for growth, gene unknown

790. CDP-choline transport, cytoplasm-ER membrane
   CDP-choline [cytoplasm] ⇌ CDP-choline [endoplasmic reticulum membrane]
   Note: Modeling reaction required for growth, gene unknown

791. ATP transport, cytoplasm-ER membrane
   ATP [cytoplasm] ⇌ ATP [endoplasmic reticulum membrane]
   Note: Modeling reaction required for growth, gene unknown

792. AMP transport, cytoplasm-ER membrane
   AMP [cytoplasm] ⇌ AMP [endoplasmic reticulum membrane]
   Note: Modeling reaction required for growth, gene unknown

793. 1-phosphatidyl-1D-myo-inositol (1-16:0, 2-16:1) transport, cytoplasm-ER membrane
   1-phosphatidyl-1D-myo-inositol (1-16:0, 2-16:1) [cytoplasm] ⇌ 1-phosphatidyl-1D-myo-inositol (1-16:0, 2-16:1) [endoplasmic reticulum membrane]
   Note: Modeling reaction required for growth, gene unknown

794. 1-phosphatidyl-1D-myo-inositol (1-16:0, 2-16:1) transport, ER membrane-Golgi membrane
   1-phosphatidyl-1D-myo-inositol (1-16:0, 2-16:1) [endoplasmic reticulum membrane] ⇌ 1-phosphatidyl-1D-myo-inositol (1-16:0, 2-16:1) [Golgi membrane]
   Note: Modeling reaction required for growth, gene unknown

795. IPC synthase (PI (1-16:0, 2-16:1) ceramide-1 (C24)), EC 2.-.-.-
   ceramide-1 (C24) [Golgi] + 1-phosphatidyl-1D-myo-inositol (1-16:0, 2-16:1) [Golgi membrane] → inositol-P-ceramide A (C24) [Golgi] + diglyceride (1-16:0, 2-16:1) [Golgi membrane]
   Genes: KQC44633.1 and KQC42633.1
   Note: Reaction included by getModelFromHomology

796. IPC synthase (PI (1-16:0, 2-16:1) ceramide-1 (C26)), EC 2.-.-.-
   ceramide-1 (C26) [Golgi] + 1-phosphatidyl-1D-myo-inositol (1-16:0, 2-16:1) [Golgi membrane] → inositol-P-ceramide A (C26) [Golgi] + diglyceride (1-16:0, 2-16:1) [Golgi membrane]
   Genes: KQC44633.1 and KQC42633.1
   Note: Reaction included by getModelFromHomology

797. IPC synthase (PI (1-16:0, 2-16:1) ceramide-2 (C24)), EC 2.-.-.-
   ceramide-2 (C24) [Golgi] + 1-phosphatidyl-1D-myo-inositol (1-16:0, 2-16:1) [Golgi membrane] → inositol-P-ceramide B (C24) [Golgi] + diglyceride (1-16:0, 2-16:1) [Golgi membrane]
   Genes: KQC44633.1 and KQC42633.1
   Note: Reaction included by getModelFromHomology

798. IPC synthase (PI (1-16:0, 2-16:1) ceramide-2 (C26)), EC 2.-.-.-
   ceramide-2 (C26) [Golgi] + 1-phosphatidyl-1D-myo-inositol (1-16:0, 2-16:1) [Golgi membrane] → inositol-P-ceramide B (C26) [Golgi] + diglyceride (1-16:0, 2-16:1) [Golgi membrane]
   Genes: KQC44633.1 and KQC42633.1
   Note: Reaction included by getModelFromHomology

799. IPC synthase (PI (1-16:0, 2-16:1) ceramide-4 (C24)), EC 2.-.-.-
   ceramide-4 (C24) [Golgi] + 1-phosphatidyl-1D-myo-inositol (1-16:0, 2-16:1) [Golgi membrane] → inositol-P-ceramide D (C24) [Golgi] + diglyceride (1-16:0, 2-16:1) [Golgi membrane]
   Genes: KQC44633.1 and KQC42633.1
   Note: Reaction included by getModelFromHomology

800. IPC synthase (PI (1-16:0, 2-16:1) ceramide-4 (C26)), EC 2.-.-.-
   ceramide-4 (C26) [Golgi] + 1-phosphatidyl-1D-myo-inositol (1-16:0, 2-16:1) [Golgi membrane] → inositol-P-ceramide D (C26) [Golgi] + diglyceride (1-16:0, 2-16:1) [Golgi membrane]
   Genes: KQC44633.1 and KQC42633.1
   Note: Reaction included by getModelFromHomology

801. 1-phosphatidyl-1D-myo-inositol (1-16:0, 2-16:1) transport, ER membrane-vacuolar membrane
   1-phosphatidyl-1D-myo-inositol (1-16:0, 2-16:1) [endoplasmic reticulum membrane] ⇌ 1-phosphatidyl-1D-myo-inositol (1-16:0, 2-16:1) [vacuolar membrane]
   Note: Modeling reaction required for growth, gene unknown

802. 1-phosphatidyl-1D-myo-inositol (1-16:0, 2-16:1) transport, ER membrane-cell envelope
   1-phosphatidyl-1D-myo-inositol (1-16:0, 2-16:1) [endoplasmic reticulum membrane] ⇌ 1-phosphatidyl-1D-myo-inositol (1-16:0, 2-16:1) [cell envelope]
   Note: Modeling reaction required for growth, gene unknown

803. 1-phosphatidyl-1D-myo-inositol (1-16:0, 2-16:1) transport, ER membrane-nucleus
   1-phosphatidyl-1D-myo-inositol (1-16:0, 2-16:1) [endoplasmic reticulum membrane] ⇌ 1-phosphatidyl-1D-myo-inositol (1-16:0, 2-16:1) [nucleus]
   Note: Modeling reaction required for growth, gene unknown

804. 1-phosphatidyl-1D-myo-inositol (1-16:1, 2-16:1) transport, cytoplasm-ER membrane
   1-phosphatidyl-1D-myo-inositol (1-16:1, 2-16:1) [cytoplasm] ⇌ 1-phosphatidyl-1D-myo-inositol (1-16:1, 2-16:1) [endoplasmic reticulum membrane]
   Note: Modeling reaction required for growth, gene unknown

805. 1-phosphatidyl-1D-myo-inositol (1-16:1, 2-16:1) transport, ER membrane-Golgi membrane
   1-phosphatidyl-1D-myo-inositol (1-16:1, 2-16:1) [endoplasmic reticulum membrane] ⇌ 1-phosphatidyl-1D-myo-inositol (1-16:1, 2-16:1) [Golgi membrane]
   Note: Modeling reaction required for growth, gene unknown

806. IPC synthase (PI (1-16:1, 2-16:1) ceramide-1 (C24)), EC 2.-.-.-
   ceramide-1 (C24) [Golgi] + 1-phosphatidyl-1D-myo-inositol (1-16:1, 2-16:1) [Golgi membrane] → inositol-P-ceramide A (C24) [Golgi] + diglyceride (1-16:1, 2-16:1) [Golgi membrane]
   Genes: KQC44633.1 and KQC42633.1
   Note: Reaction included by getModelFromHomology

807. IPC synthase (PI (1-16:1, 2-16:1) ceramide-1 (C26)), EC 2.-.-.-
   ceramide-1 (C26) [Golgi] + 1-phosphatidyl-1D-myo-inositol (1-16:1, 2-16:1) [Golgi membrane] → inositol-P-ceramide A (C26) [Golgi] + diglyceride (1-16:1, 2-16:1) [Golgi membrane]
   Genes: KQC44633.1 and KQC42633.1
   Note: Reaction included by getModelFromHomology

808. IPC synthase (PI (1-16:1, 2-16:1) ceramide-2 (C24)), EC 2.-.-.-
   ceramide-2 (C24) [Golgi] + 1-phosphatidyl-1D-myo-inositol (1-16:1, 2-16:1) [Golgi membrane] → inositol-P-ceramide B (C24) [Golgi] + diglyceride (1-16:1, 2-16:1) [Golgi membrane]
   Genes: KQC44633.1 and KQC42633.1
   Note: Reaction included by getModelFromHomology

809. IPC synthase (PI (1-16:1, 2-16:1) ceramide-2 (C26)), EC 2.-.-.-
   ceramide-2 (C26) [Golgi] + 1-phosphatidyl-1D-myo-inositol (1-16:1, 2-16:1) [Golgi membrane] → inositol-P-ceramide B (C26) [Golgi] + diglyceride (1-16:1, 2-16:1) [Golgi membrane]
   Genes: KQC44633.1 and KQC42633.1
   Note: Reaction included by getModelFromHomology

810. IPC synthase (PI (1-16:1, 2-16:1) ceramide-4 (C24)), EC 2.-.-.-
   ceramide-4 (C24) [Golgi] + 1-phosphatidyl-1D-myo-inositol (1-16:1, 2-16:1) [Golgi membrane] → inositol-P-ceramide D (C24) [Golgi] + diglyceride (1-16:1, 2-16:1) [Golgi membrane]
   Genes: KQC44633.1 and KQC42633.1
   Note: Reaction included by getModelFromHomology

811. IPC synthase (PI (1-16:1, 2-16:1) ceramide-4 (C26)), EC 2.-.-.-
   ceramide-4 (C26) [Golgi] + 1-phosphatidyl-1D-myo-inositol (1-16:1, 2-16:1) [Golgi membrane] → inositol-P-ceramide D (C26) [Golgi] + diglyceride (1-16:1, 2-16:1) [Golgi membrane]
   Genes: KQC44633.1 and KQC42633.1
   Note: Reaction included by getModelFromHomology